One subsystem of iCW773_fewerdemands_psilocybin - Copy (27410/group-assignment-2021-Group-13-Psilocybin-production-in-Corynebacterium-glutamicum), a genome-scale metabolic model of Corynebacterium glutamicum ATCC 13032: 6 reactions and 4 genes.
The model file names no subsystems; reactions are grouped by the subsystem or pathway that their identifiers have in BiGG, VMH, KEGG or MetaCyc, so a group may be only a fragment of its pathway.

1. Aminomethyltransferase, EC 2.1.2.10
   5-Formyltetrahydrofolate + H+ => H2O + 5,10_Methenyltetrahydrofolate  (cytosol)
   Genes: cg1003 Closed in the default model.

2. methenyltetrahydrofolate cyclohydrolase, EC 1.5.1.15, 3.5.4.9
   H2O + 5,10_Methenyltetrahydrofolate => 10-Formyltetrahydrofolate + H+  (cytosol)
   Genes: cg0750

3. formyltetrahydrofolate deformylase, EC 3.5.1.10
   10-Formyltetrahydrofolate + H2O => Formate + H+ + 5,6,7,8-Tetrahydrofolate  (cytosol)
   Genes: cg0457

4. Glycine Cleavage System, EC 1.4.4.2, 1.8.1.4, 2.1.2.10
   Glycine + NAD+ + 5,6,7,8-Tetrahydrofolate => CO2 + 5,10_Methylenetetrahydrofolate + NADH + Ammonium  (cytosol)

5. methylenetetrahydrofolate dehydrogenase (NADP), EC 1.5.1.5
   5,10_Methylenetetrahydrofolate + NADP+ => 5,10_Methenyltetrahydrofolate + NADPH  (cytosol)
   Genes: cg0750

6. 5,10_Methylenetetrahydrofolate reductase (NADH), EC 1.5.1.20
   2 H+ + 5,10_Methylenetetrahydrofolate + NADH => 5_Methyltetrahydrofolate + NAD+  (cytosol)
   Genes: cg2383

Genes: cg1003, cg0457, cg0750, cg2383

Subsystem: Folate Metabolism